# O-Antigen nucleotide sugar biosynthesis - Mannheimia haemolytica 89010807N lktA-
KEGG pathway mhay00541
Organism: Mannheimia haemolytica 89010807N lktA- (Prokaryotes > Bacteria > other Gammaproteobacteria > Mannheimia)
Derived from the reference map by orthology, which does not show that the pathway is active here.
Class: Metabolism > Glycan biosynthesis and metabolism

CMP-Neu5Ac biosynthesis, bacteria, UDP-GlcNAc => CMP-Neu5Ac (module M00922, complete in this genome)
1. UDP-N-acetyl-alpha-D-glucosamine => N-Acetyl-D-mannosamine. UDP-N-acetyl-alpha-D-glucosamine + H2O <=> N-Acetyl-D-mannosamine + UDP (R00414, EC 3.2.1.183). Catalysed by UDP-N-acetylglucosamine 2-epimerase (hydrolysing): VK67_04025.
2. N-Acetyl-D-mannosamine => N-Acetylneuraminate. N-Acetylneuraminate + Orthophosphate <=> N-Acetyl-D-mannosamine + Phosphoenolpyruvate + H2O (R01804, EC 2.5.1.56). Catalysed by N-acetylneuraminate synthase: VK67_04015.
3. N-Acetylneuraminate <=> CMP-N-acetylneuraminate. CTP + N-Acetylneuraminate <=> Diphosphate + CMP-N-acetylneuraminate (R01117, EC 2.7.7.43). Catalysed by N-acylneuraminate cytidylyltransferase: VK67_04020.

UDP-ManNAcA biosynthesis, UDP-GlcNAc => UDP-ManNAcA (module M01014, complete in this genome)
1. UDP-N-acetyl-alpha-D-glucosamine <=> UDP-N-acetyl-D-mannosamine (R00420, EC 5.1.3.14). Catalysed by UDP-N-acetylglucosamine 2-epimerase (non-hydrolysing): VK67_00360.
2. UDP-N-acetyl-D-mannosamine => UDP-N-acetyl-D-mannosaminouronate. UDP-N-acetyl-D-mannosamine + 2 NAD+ + H2O <=> UDP-N-acetyl-D-mannosaminouronate + 2 NADH + 2 H+ (R03317, EC 1.1.1.336). Catalysed by UDP-N-acetyl-D-mannosaminuronic acid dehydrogenase: VK67_00355, VK67_01265.

dTDP-D-Fuc4NAc biosynthesis, Glc-1P => dTDP-D-Fuc4NAc (module M01025, partly present)
1. D-Glucose 1-phosphate => dTDP-glucose. Reaction R02328. No gene is listed for this step.
2. dTDP-glucose => dTDP-4-oxo-6-deoxy-D-glucose. dTDP-glucose <=> dTDP-4-oxo-6-deoxy-D-glucose + H2O (R06513, EC 4.2.1.46). Catalysed by dTDP-glucose 4,6-dehydratase: VK67_11715.
3. dTDP-4-oxo-6-deoxy-D-glucose => dTDP-4-amino-4,6-dideoxy-D-galactose. Reaction R04438. No gene is listed for this step.
4. dTDP-4-amino-4,6-dideoxy-D-galactose => dTDP-4-acetamido-4,6-dideoxy-alpha-D-galactose. Acetyl-CoA + dTDP-4-amino-4,6-dideoxy-D-galactose <=> CoA + dTDP-4-acetamido-4,6-dideoxy-alpha-D-galactose (R10142, EC 2.3.1.210). Catalysed by dTDP-4-amino-4,6-dideoxy-D-galactose acyltransferase: VK67_01270.

Further reactions
N-Acetyl-D-mannosamine 6-phosphate <=> N-Acetylneuraminate 9-phosphate. N-Acetylneuraminate 9-phosphate + Orthophosphate <=> N-Acetyl-D-mannosamine 6-phosphate + Phosphoenolpyruvate + H2O (R04435, EC 2.5.1.56). Catalysed by N-acetylneuraminate synthase: VK67_04015.
N-Glycoloyl-neuraminate <=> CMP-N-glycoloylneuraminate. CTP + N-Glycoloyl-neuraminate <=> Diphosphate + CMP-N-glycoloylneuraminate (R04215, EC 2.7.7.43). Catalysed by N-acylneuraminate cytidylyltransferase: VK67_04020.
N-Acetyl-alpha-D-glucosamine 1-phosphate => UDP-N-acetyl-alpha-D-glucosamine. UTP + N-Acetyl-alpha-D-glucosamine 1-phosphate <=> Diphosphate + UDP-N-acetyl-alpha-D-glucosamine (R00416, EC 2.7.7.23). Catalysed by bifunctional UDP-N-acetylglucosamine pyrophosphorylase / glucosamine-1-phosphate N-acetyltransferase: glmU (VK67_07810).

Other genes on the map
VK67_10530: UDP-glucose 4-epimerase [K01784; EC 5.1.3.2]
VK67_00380: alpha-D-phosphohexomutase [K01840; EC 5.4.2.8]

Modules complete in this genome
CMP-KDO biosynthesis, ribulose-5P => CMP-KDO (M00063)
ADP-LDmanHep biosynthesis, sedoheptulose-7P => ADP-LDmanHep (M00064)
CMP-Neu5Ac biosynthesis, bacteria, UDP-GlcNAc => CMP-Neu5Ac (M00922)
UDP-ManNAcA biosynthesis, UDP-GlcNAc => UDP-ManNAcA (M01014)
